Pathway: Teichoic acid biosynthesis - Escherichia coli O104:H4 2009EL-2050 (EAEC)
KEGG pathway esm00552
Organism: Escherichia coli O104:H4 2009EL-2050 (EAEC) (Prokaryotes > Bacteria > Enterobacteria > Escherichia)
Genes are placed on KEGG's reference pathway by orthology. The organism may not use every step.
Class: Metabolism > Glycan biosynthesis and metabolism

[Reactions]
di-trans,poly-cis-Undecaprenyl diphosphate => di-trans,poly-cis-Undecaprenyl phosphate. di-trans,poly-cis-Undecaprenyl diphosphate + H2O <=> di-trans,poly-cis-Undecaprenyl phosphate + Orthophosphate (R05627, EC 3.6.1.27). Catalysed by undecaprenyl-diphosphatase: O3M_03705; undecaprenyl-diphosphatase: O3M_17115.
UDP-N-acetyl-D-glucosamine + di-trans,poly-cis-Undecaprenyl phosphate => N-Acetyl-alpha-D-glucosaminyl-diphospho-ditrans,octacis-undecaprenol. UDP-N-acetyl-D-glucosamine + di-trans,poly-cis-Undecaprenyl phosphate <=> N-Acetyl-alpha-D-glucosaminyl-diphospho-ditrans,octacis-undecaprenol + UMP (R12859, EC 2.7.8.33). Catalysed by UDP-GlcNAc:undecaprenyl-phosphate/decaprenyl-phosphate GlcNAc-1-phosphate transferase: O3M_24865.
